blankName (saracardoso/Metabolic_Models): N-glycan metabolism
Organism: Homo sapiens
84 reactions and 69 genes.

reaction | equation | compartment | EC | gene rule | PMID
MAR07274 | dolichyl-phosphate-D-mannose + G00006 -> dolichyl-phosphate + G10595 + H+ | endoplasmic reticulum | 2.4.1.258 | ALG3 | -
MAR07261 | dolichyl-phosphate + H2O -> dolichol + Pi | endoplasmic reticulum | 2.4.1.256 | ALG10 | - Closed in the default model.
Dolichol Diffusion, Human (Uterus) | dolichol [endoplasmic reticulum] -> dolichol [cytosol] | several | 3.6.1.43 | - | - Closed in the default model.
MAR07263 | CTP + dolichol -> CDP + dolichyl-phosphate + H+ | cytosol | 2.7.1.108 | DOLK | - Closed in the default model.
MAR07264 | dolichyl-phosphate + UDP-N-acetylglucosamine -> N-acetyl-D-glucosaminyldiphosphodolichol + UMP | cytosol | 2.7.8.15 | DPAGT1 | -
MAR07265 | N-acetyl-D-glucosaminyldiphosphodolichol + UDP-N-acetylglucosamine -> H+ + N,N-chitobiosyldiphosphodolichol + UDP | cytosol | 2.4.1.141 | ALG13 or ALG14 | -
MAR07266 | GDP-mannose + N,N-chitobiosyldiphosphodolichol -> beta-D-mannosyldiacetylchitobiosyldiphosphodolichol + GDP + H+ | cytosol | 2.4.1.142 | ALG1 | -
MAR07267 | beta-D-mannosyldiacetylchitobiosyldiphosphodolichol + GDP-mannose -> alpha-D-mannosyl-beta-D-mannosyl-diacetylchitobiosyldiphosphodolichol + GDP + H+ | cytosol | 2.4.1.132 | ALG2 | -
MAR07268 | alpha-D-mannosyl-beta-D-mannosyl-diacetylchitobiosyldiphosphodolichol + GDP-mannose -> G00005 + GDP + H+ | cytosol | 2.4.1.257 | ALG2 | -
MAR07269 | G00005 + GDP-mannose -> G10526 + GDP + H+ | cytosol | 2.4.1.131 | ALG11 | -
MAR07270 | G10526 + GDP-mannose -> G00006 + GDP + H+ | cytosol | 2.4.1.131 | ALG11 | -
MAR07271 | dolichyl-phosphate + GDP-mannose -> dolichyl-phosphate-D-mannose + GDP | cytosol | 2.4.1.83 | (DPM1 and DPM2 and DPM3) or ALG12 | -
UDPglucose:Dolichyl-Phosphate Beta-D-Glucosyltransferase (Liver) | dolichyl-phosphate + UDP-glucose -> UDP + dolichyl-D-glucosyl-phosphate | cytosol | 2.4.1.117 | ALG5 | 8280060
Dolichyl Beta-D-Glucosyl Phosphate Flippase (Liver) | dolichyl-D-glucosyl-phosphate [cytosol] -> dolichyl-D-glucosyl-phosphate [endoplasmic reticulum] | several | - | - | 12137737
MAR07279 | dolichyl-D-glucosyl-phosphate + G00007 -> dolichyl-phosphate + G10598 + H+ | endoplasmic reticulum | 2.4.1.267 | ALG6 | -
MAR07278 | dolichyl-phosphate + UDP-glucose -> dolichyl-D-glucosyl-phosphate + UDP | endoplasmic reticulum | 2.4.1.117 | ALG5 | -
MAR07280 | dolichyl-D-glucosyl-phosphate + G10598 -> dolichyl-phosphate + G10599 + H+ | endoplasmic reticulum | 2.4.1.265 | ALG8 | -
MAR07281 | dolichyl-D-glucosyl-phosphate + G10599 -> (Glc)3 (GlcNAc)2 (Man)9 (PP-Dol)1 + dolichyl-phosphate + H+ | endoplasmic reticulum | 2.4.1.256 | ALG10 or ALG10B or ALG8 | -
MAR07285 | (Glc)3 (GlcNAc)2 (Man)9 (PP-Dol)1 + [protein]-L-asparagine -> (alpha-D-Glucosyl)3-(alpha-D-mannosyl)8-beta-D-mannosyl-diacetylchitobiosyl-L-asparagine (protein) + dolichyl-diphosphate + H+ | endoplasmic reticulum | 2.4.99.18 | (RPN2 and DAD1 and STT3A and RPN1 and DDOST) or (TUSC3 and RPN2 and DAD1 and STT3B and RPN1 and DDOST) | -
MAR07286 | (alpha-D-Glucosyl)3-(alpha-D-mannosyl)8-beta-D-mannosyl-diacetylchitobiosyl-L-asparagine (protein) + H2O -> (alpha-D-Glucosyl)2-(alpha-D-mannosyl)8-beta-D-mannosyl-diacetylchitobiosyl-L-asparagine (protein) + glucose | endoplasmic reticulum | 3.2.1.106 | MOGS | -
MAR07287 | (alpha-D-Glucosyl)2-(alpha-D-mannosyl)8-beta-D-mannosyl-diacetylchitobiosyl-L-asparagine (protein) + H2O -> (alpha-D-Glucosyl)-(alpha-D-mannosyl)8-beta-D-mannosyl-diacetylchitobiosyl-L-asparagine (protein) + glucose | endoplasmic reticulum | 3.2.1.84 | GANAB | -
MAR07288 | (alpha-D-Glucosyl)-(alpha-D-mannosyl)8-beta-D-mannosyl-diacetylchitobiosyl-L-asparagine (protein) + H2O -> glucosyl-(alpha-D-mannosyl)7-beta-D-mannosyl-diacetylchitobiosyl-L-asparagine, isoform C (protein) + mannose | endoplasmic reticulum | - | - | - Closed in the default model.
MAR07291 | glucosyl-(alpha-D-mannosyl)7-beta-D-mannosyl-diacetylchitobiosyl-L-asparagine, isoform C (protein) + H2O -> glucosyl-(alpha-D-mannosyl)6-beta-D-mannosyl-diacetylchitobiosyl-L-asparagine (protein) + mannose | endoplasmic reticulum | 3.2.1.113 | MAN1A1 or MAN1C1 or MAN1B1 or MAN1A2 | - Closed in the default model.
MAR07289 | (alpha-D-Glucosyl)-(alpha-D-mannosyl)8-beta-D-mannosyl-diacetylchitobiosyl-L-asparagine (protein) + H2O -> glucosyl-(alpha-D-mannosyl)7-beta-D-mannosyl-diacetylchitobiosyl-L-asparagine, isoform B (protein) + mannose | endoplasmic reticulum | 3.2.1.113 | MAN1A1 or MAN1C1 or MAN1B1 or MAN1A2 | -
MAR07292 | glucosyl-(alpha-D-mannosyl)7-beta-D-mannosyl-diacetylchitobiosyl-L-asparagine, isoform B (protein) + H2O -> glucosyl-(alpha-D-mannosyl)6-beta-D-mannosyl-diacetylchitobiosyl-L-asparagine (protein) + mannose | endoplasmic reticulum | - | - | -
MAR07290 | (alpha-D-Glucosyl)-(alpha-D-mannosyl)8-beta-D-mannosyl-diacetylchitobiosyl-L-asparagine (protein) + H2O -> (alpha-D-mannosyl)8-beta-D-mannosyl-diacetylchitobiosyl-L-asparagine (protein) + glucose | endoplasmic reticulum | - | - | - Closed in the default model.
MAR07293 | (alpha-D-mannosyl)8-beta-D-mannosyl-diacetylchitobiosyl-L-asparagine (protein) + H2O -> (alpha-D-mannosyl)7-beta-D-mannosyl-diacetylchitobiosyl-L-asparagine, isoform B (protein) + mannose | endoplasmic reticulum | 3.2.1.113 | MAN1A1 or MAN1C1 or MAN1B1 or MAN1A2 | - Closed in the default model.
MAR08691 | dolichyl-diphosphate + H2O -> dolichyl-phosphate + H+ + Pi | endoplasmic reticulum | - | DOLPP1 | -
MAR08692 | dolichyl-D-glucosyl-phosphate + H2O -> dolichyl-phosphate + glucose + H+ | endoplasmic reticulum | - | - | - Closed in the default model.
MAR07275 | dolichyl-phosphate-D-mannose + G10595 -> dolichyl-phosphate + G10596 + H+ | endoplasmic reticulum | 2.4.1.259 | (DPM1 and DPM2 and DPM3) or ALG9 | -
MAR07276 | dolichyl-phosphate-D-mannose + G10596 -> dolichyl-phosphate + G10597 + H+ | endoplasmic reticulum | 2.4.1.260 | ALG12 or ALG3 | -
MAR07277 | dolichyl-phosphate-D-mannose + G10597 -> dolichyl-phosphate + G00007 + H+ | endoplasmic reticulum | 2.4.1.261 | ALG9 | -
MAR07301 | (alpha-D-Glucosyl)3-(alpha-D-mannosyl)8-beta-D-mannosyl-diacetylchitobiosyl-L-asparagine (protein) + 4 H2O -> (alpha-D-mannosyl)7-beta-D-mannosyl-diacetylchitobiosyl-L-asparagine, isoform A (protein) + 3 glucose + mannose | Golgi apparatus | - | - | - Closed in the default model.
MAR07310 | (alpha-D-mannosyl)7-beta-D-mannosyl-diacetylchitobiosyl-L-asparagine, isoform A (protein) + H2O -> (alpha-D-mannosyl)6-beta-D-mannosyl-diacetylchitobiosyl-L-asparagine (protein) (A) + mannose | Golgi apparatus | 3.2.1.113 | MAN1A1 or MAN1C1 or MAN1B1 or MAN1A2 | - Closed in the default model.
MAR07315 | (alpha-D-mannosyl)6-beta-D-mannosyl-diacetylchitobiosyl-L-asparagine (protein) (A) + H2O -> (alpha-D-mannosyl)5-beta-D-mannosyl-diacetylchitobiosyl-L-asparagine (protein) (C) + mannose | Golgi apparatus | 3.2.1.113 | MAN1A1 or MAN1C1 or MAN1B1 or MAN1A2 | - Closed in the default model.
MAR07320 | (alpha-D-mannosyl)5-beta-D-mannosyl-diacetylchitobiosyl-L-asparagine (protein) (C) + H2O -> (alpha-D-mannosyl)4-beta-D-mannosyl-diacetylchitobiosyl-L-asparagine (protein) + mannose | Golgi apparatus | 3.2.1.113 | MAN1A1 or MAN1C1 or MAN1B1 or MAN1A2 | - Closed in the default model.
MAR07323 | (alpha-D-mannosyl)4-beta-D-mannosyl-diacetylchitobiosyl-L-asparagine (protein) + UDP-N-acetylglucosamine -> H+ + nm4masn + UDP | Golgi apparatus | 2.4.1.101 | MGAT1 | -
MAR07324 | 2 H2O + nm4masn -> 2 mannose + nm2masn | Golgi apparatus | 3.2.1.114 | MAN2A1 or MAN2A2 | -
MAR07325 | nm2masn + UDP-N-acetylglucosamine -> H+ + n2m2masn + UDP | Golgi apparatus | 2.4.1.143 | MGAT2 | -
MAR07326 | n2m2masn + UDP-N-acetylglucosamine -> H+ + n2m2nmasn + UDP | Golgi apparatus | 2.4.1.144 | MGAT3 | -
MAR07327 | n2m2masn + UDP-N-acetylglucosamine -> G00020 + H+ + UDP | Golgi apparatus | 2.4.1.145 | MGAT4A or MGAT4B or MGAT4C | -
MAR07328 | G00020 + UDP-N-acetylglucosamine -> G00021 + H+ + UDP | Golgi apparatus | 2.4.1.155 | MGAT5 | -
MAR07329 | G00021 + UDP-N-acetylglucosamine -> G00022 + H+ + UDP | Golgi apparatus | 2.4.1.201 | MGAT4C | 10570912
MAR07332 | GDP-L-fucose + n2m2masn -> fn2m2masn + GDP + H+ | Golgi apparatus | 2.4.1.68 | FUT8 | -
MAR07333 | fn2m2masn + 2 UDP-galactose -> 2 H+ + l2fn2m2masn + 2 UDP | Golgi apparatus | 2.4.1.38 | B4GALT1 or B4GALT2 or B4GALT5 or B4GALT3 | -
MAR07334 | 2 CMP-N-acetylneuraminate + l2fn2m2masn -> 2 CMP + 2 H+ + PA6 | Golgi apparatus | 2.4.99.1 | ST6GAL1 or ST6GAL2 | - Closed in the default model.
MAR08693 | n2m2masn + UDP-N-acetylglucosamine -> H+ + n3m2masn + UDP | Golgi apparatus | 2.4.1.145 | MGAT4A or MGAT4B or MGAT4C | -
MAR08694 | n3m2masn + UDP-N-acetylglucosamine -> H+ + n4m2masn + UDP | Golgi apparatus | 2.4.1.155 | MGAT5 | -
MAR08695 | n4m2masn + UDP-N-acetylglucosamine -> H+ + n5m2masn + UDP | Golgi apparatus | - | - | -
MAR07313 | (alpha-D-mannosyl)7-beta-D-mannosyl-diacetylchitobiosyl-L-asparagine, isoform A (protein) + H2O -> (alpha-D-mannosyl)6-beta-D-mannosyl-diacetylchitobiosyl-L-asparagine (protein) (C) + mannose | Golgi apparatus | 3.2.1.113 | MAN1A1 or MAN1C1 or MAN1B1 or MAN1A2 | - Closed in the default model.
MAR07319 | (alpha-D-mannosyl)6-beta-D-mannosyl-diacetylchitobiosyl-L-asparagine (protein) (C) + H2O -> (alpha-D-mannosyl)5-beta-D-mannosyl-diacetylchitobiosyl-L-asparagine (protein) (C) + mannose | Golgi apparatus | 3.2.1.113 | MAN1A1 or MAN1C1 or MAN1B1 or MAN1A2 | - Closed in the default model.
MAR07302 | (alpha-D-Glucosyl)2-(alpha-D-mannosyl)8-beta-D-mannosyl-diacetylchitobiosyl-L-asparagine (protein) + 3 H2O -> (alpha-D-mannosyl)7-beta-D-mannosyl-diacetylchitobiosyl-L-asparagine, isoform A (protein) + 2 glucose + mannose | Golgi apparatus | - | - | - Closed in the default model.
MAR07303 | (alpha-D-Glucosyl)-(alpha-D-mannosyl)8-beta-D-mannosyl-diacetylchitobiosyl-L-asparagine (protein) + 2 H2O -> (alpha-D-mannosyl)7-beta-D-mannosyl-diacetylchitobiosyl-L-asparagine, isoform A (protein) + glucose + mannose | Golgi apparatus | - | - | - Closed in the default model.
MAR07304 | glucosyl-(alpha-D-mannosyl)7-beta-D-mannosyl-diacetylchitobiosyl-L-asparagine, isoform C (protein) + 2 H2O -> (alpha-D-mannosyl)6-beta-D-mannosyl-diacetylchitobiosyl-L-asparagine (protein) (C) + glucose + mannose | Golgi apparatus | - | - | - Closed in the default model.
MAR07305 | glucosyl-(alpha-D-mannosyl)7-beta-D-mannosyl-diacetylchitobiosyl-L-asparagine, isoform B (protein) + 2 H2O -> (alpha-D-mannosyl)6-beta-D-mannosyl-diacetylchitobiosyl-L-asparagine (protein) (B2) + glucose + mannose | Golgi apparatus | - | - | - Closed in the default model.
MAR07317 | (alpha-D-mannosyl)6-beta-D-mannosyl-diacetylchitobiosyl-L-asparagine (protein) (B2) + H2O -> (alpha-D-mannosyl)5-beta-D-mannosyl-diacetylchitobiosyl-L-asparagine (protein) (B1) + mannose | Golgi apparatus | 3.2.1.113 | MAN1A1 or MAN1C1 or MAN1B1 or MAN1A2 | - Closed in the default model.
MAR07321 | (alpha-D-mannosyl)5-beta-D-mannosyl-diacetylchitobiosyl-L-asparagine (protein) (B1) + H2O -> (alpha-D-mannosyl)4-beta-D-mannosyl-diacetylchitobiosyl-L-asparagine (protein) + mannose | Golgi apparatus | 3.2.1.113 | MAN1A1 or MAN1C1 or MAN1B1 or MAN1A2 | -
MAR07318 | (alpha-D-mannosyl)6-beta-D-mannosyl-diacetylchitobiosyl-L-asparagine (protein) (B2) + H2O -> (alpha-D-mannosyl)5-beta-D-mannosyl-diacetylchitobiosyl-L-asparagine (protein) (B2) + mannose | Golgi apparatus | 3.2.1.113 | MAN1A1 or MAN1C1 or MAN1B1 or MAN1A2 | - Closed in the default model.
MAR07322 | (alpha-D-mannosyl)5-beta-D-mannosyl-diacetylchitobiosyl-L-asparagine (protein) (B2) + H2O -> (alpha-D-mannosyl)4-beta-D-mannosyl-diacetylchitobiosyl-L-asparagine (protein) + mannose | Golgi apparatus | 3.2.1.113 | MAN1A1 or MAN1C1 or MAN1B1 or MAN1A2 | - Closed in the default model.
MAR07306 | glucosyl-(alpha-D-mannosyl)6-beta-D-mannosyl-diacetylchitobiosyl-L-asparagine (protein) + 2 H2O -> (alpha-D-mannosyl)5-beta-D-mannosyl-diacetylchitobiosyl-L-asparagine (protein) (B1) + glucose + mannose | Golgi apparatus | - | - | -
MAR07308 | (alpha-D-mannosyl)8-beta-D-mannosyl-diacetylchitobiosyl-L-asparagine (protein) + H2O -> (alpha-D-mannosyl)7-beta-D-mannosyl-diacetylchitobiosyl-L-asparagine, isoform A (protein) + mannose | Golgi apparatus | 3.2.1.113 | MAN1A1 or MAN1C1 or MAN1B1 or MAN1A2 | - Closed in the default model.
MAR07309 | (alpha-D-mannosyl)8-beta-D-mannosyl-diacetylchitobiosyl-L-asparagine (protein) + H2O -> (alpha-D-mannosyl)7-beta-D-mannosyl-diacetylchitobiosyl-L-asparagine, isoform C (protein) + mannose | Golgi apparatus | 3.2.1.113 | MAN1A1 or MAN1C1 or MAN1B1 or MAN1A2 | - Closed in the default model.
MAR07314 | (alpha-D-mannosyl)7-beta-D-mannosyl-diacetylchitobiosyl-L-asparagine, isoform C (protein) + H2O -> (alpha-D-mannosyl)6-beta-D-mannosyl-diacetylchitobiosyl-L-asparagine (protein) (C) + mannose | Golgi apparatus | 3.2.1.113 | MAN1A1 or MAN1C1 or MAN1B1 or MAN1A2 | - Closed in the default model.
MAR07311 | (alpha-D-mannosyl)7-beta-D-mannosyl-diacetylchitobiosyl-L-asparagine, isoform B (protein) + H2O -> (alpha-D-mannosyl)6-beta-D-mannosyl-diacetylchitobiosyl-L-asparagine (protein) (B1) + mannose | Golgi apparatus | 3.2.1.113 | MAN1A1 or MAN1C1 or MAN1B1 or MAN1A2 | - Closed in the default model.
MAR07316 | (alpha-D-mannosyl)6-beta-D-mannosyl-diacetylchitobiosyl-L-asparagine (protein) (B1) + H2O -> (alpha-D-mannosyl)5-beta-D-mannosyl-diacetylchitobiosyl-L-asparagine (protein) (B1) + mannose | Golgi apparatus | 3.2.1.113 | MAN1A1 or MAN1C1 or MAN1B1 or MAN1A2 | - Closed in the default model.
MAR07312 | (alpha-D-mannosyl)7-beta-D-mannosyl-diacetylchitobiosyl-L-asparagine, isoform B (protein) + H2O -> (alpha-D-mannosyl)6-beta-D-mannosyl-diacetylchitobiosyl-L-asparagine (protein) (B2) + mannose | Golgi apparatus | 3.2.1.113 | MAN1A1 or MAN1C1 or MAN1B1 or MAN1A2 | - Closed in the default model.
MAR07580 | H2O + PA6 -> 6-deoxy-L-galactose + de-Fuc form of PA6 | extracellular | 3.2.1.51 | FUCA2 or FUCA1 | -
MAR07582 | H2O + PA6 -> 6-deoxy-L-galactose + de-Fuc form of PA6 | lysosome | 3.2.1.51 | FUCA2 or FUCA1 | -
MAR07574 | de-Fuc form of PA6 + H2O -> [protein]-L-asparagine + de-Fuc form of PA6 (wo peptide linkage) | lysosome | 3.5.1.26 | AGA | -
MAR07575 | de-Fuc form of PA6 (wo peptide linkage) + H2O -> de-Fuc, GlcNAc removed PA6 (wo peptide linkage) + N-acetylglucosamine | lysosome | 3.2.1.96 | ENGASE | -
MAR07576 | de-Fuc, GlcNAc removed PA6 (wo peptide linkage) + 2 H2O -> l2n2m2mn + 2 N-acetylneuraminate | lysosome | 3.4.16.5, 3.2.1.18, 3.2.1.23 | CTSA or NEU2 or NEU3 or GLB1 or NEU4 or NEU1 | -
MAR07577 | 2 H2O + l2n2m2mn -> 2 galactose + n2m2mn | lysosome | 3.1.6.4, 3.2.1.18, 3.2.1.23, 3.4.16.5 | CTSA and GALNS and GLB1 and NEU1 | -
MAR07578 | 2 H2O + n2m2mn -> (alpha-D-mannosyl)2-beta-D-mannosyl-N-acetylglucosamine + 2 N-acetylglucosamine | lysosome | 3.2.1.52 | HEXB or HEXD or HEXA | -
MAR07428 | (alpha-D-mannosyl)2-beta-D-mannosyl-N-acetylglucosamine + 2 H2O -> beta-1,4-mannose-N-acetylglucosamine + 2 mannose | lysosome | 3.2.1.24 | MAN2B2 or MAN2B1 or MAN2C1 | -
MAR07429 | beta-1,4-mannose-N-acetylglucosamine + H2O -> mannose + N-acetylglucosamine | lysosome | 3.2.1.25 | MANBA | -
MAR07585 | H2O + n2m2nmasn -> [protein]-L-asparagine + n2m2nm | lysosome | 3.5.1.26 | AGA | -
MAR07586 | H2O + n2m2nm -> n2m2nmn + N-acetylglucosamine | lysosome | - | ENGASE | -
MAR07587 | 3 H2O + n2m2nmn -> (alpha-D-mannosyl)2-beta-D-mannosyl-N-acetylglucosamine + 3 N-acetylglucosamine | lysosome | 3.2.1.52 | HEXB or HEXD or HEXA | -
MAR01532 | PPi + trans,trans,cis-geranyl-geranyl-pp <-> dimethylallyl-PP + farnesyl-PP | cytosol | 2.5.1.10 | GGPS1 or FDPS | 9741684, 9054372
Farnesyltranstransferase (Trans, Trans, Cis-Geranylgeranyl Diphosphate-Generating) | farnesyl-PP + isopentenyl-pPP -> PPi + trans,trans,cis-geranyl-geranyl-pp | cytosol | 6.3.2.17 | - | - Closed in the default model.
MAR07254 | 16 isopentenyl-pPP + trans,trans,cis-geranyl-geranyl-pp -> dehydrodolichol-diphosphate + 16 PPi | cytosol | 2.5.1.87 | DHDDS | -
MAR07258 | dehydrodolichol-diphosphate + H2O -> dehydrodolichol-phosphate + H+ + Pi | cytosol | - | - | -
MAR07259 | dehydrodolichol-phosphate + H2O -> dehydrodolichol + Pi | cytosol | - | - | -
MAR07260 | dehydrodolichol + H+ + NADPH -> dolichol + NADP+ | cytosol | - | - | -

Genes: GGPS1, FDPS, DHDDS, ALG10, DOLK, DPAGT1, ALG13, ALG14, ALG1, ALG2, ALG11, DPM1, DPM2, DPM3, ALG12, ALG3, ALG9, ALG5, ALG6, ALG8, ALG10B, RPN2, DAD1, STT3A, RPN1, DDOST, TUSC3, STT3B, MOGS, GANAB, MAN1A1, MAN1C1, MAN1B1, MAN1A2, MGAT1, MAN2A1, MAN2A2, MGAT2, MGAT3, MGAT4A, MGAT4B, MGAT4C, MGAT5, FUT8, B4GALT1, B4GALT2, B4GALT5, B4GALT3, ST6GAL1, ST6GAL2, MAN2B2, MAN2B1, MAN2C1, MANBA, AGA, ENGASE, CTSA, NEU2, NEU3, GLB1, NEU4, NEU1, GALNS, HEXB, HEXD, HEXA, FUCA2, FUCA1, DOLPP1